Cardiolipin Biosynthesis CL(18:2(9Z,12Z)/22:5(4Z,7Z,10Z,13Z,16Z)/16:0/22:6(4Z,7Z,10Z,13Z,16Z,19Z)) (SMP0218522)

Organism: Homo sapiens
Category: Metabolic

Description
Cardiolipin (CL) is an important component of the inner mitochondrial membrane where it constitutes about 20% of the total lipid composition. It is essential for the optimal function of numerous enzymes that are involved in mitochondrial energy metabolism (Wikipedia). Cardiolipin biosynthesis occurs mainly in the mitochondria, but there also exists an alternative synthesis route for CDP-diacylglycerol that takes place in the endoplasmic reticulum. This second route may supplement this pathway. All membrane-localized enzymes are coloured dark green in the image. First, dihydroxyacetone phosphate (or glycerone phosphate) from glycolysis is used by the cytosolic enzyme glycerol-3-phosphate dehydrogenase [NAD(+)] to synthesize sn-glycerol 3-phosphate. Second, the mitochondrial outer membrane enzyme glycerol-3-phosphate acyltransferase esterifies an acyl-group to the sn-1 position of sn-glycerol 3-phosphate to form 1-acyl-sn-glycerol 3-phosphate (lysophosphatidic acid or LPA). Third, the enzyme 1-acyl-sn-glycerol-3-phosphate acyltransferase converts LPA into phosphatidic acid (PA or 1,2-diacyl-sn-glycerol 3-phosphate) by esterifying an acyl-group to the sn-2 position of the glycerol backbone. PA is then transferred to the inner mitochondrial membrane to continue cardiolipin synthesis. Fourth, magnesium-dependent phosphatidate cytidylyltransferase catalyzes the conversion of PA into CDP-diacylglycerol. Fifth, CDP-diacylglycerol--glycerol-3-phosphate 3-phosphatidyltransferase synthesizes phosphatidylglycerophosphate (PGP). Sixth, phosphatidylglycerophosphatase and protein-tyrosine phosphatase dephosphorylates PGP to form phosphatidylglycerol (PG). Last, cardiolipin synthase catalyzes the synthesis of cardiolipin by transferring a phosphatidyl group from a second CDP-diacylglycerol to PG. It requires a divalent metal cation cofactor.

References
PMID 16678169, PMID 21173190, PMID 22409430, PMID 18238778, PMID 16460752, PMID 24549054, PMID 7772607, PMID 14702039, PMID 17974005